# Cardiolipin Biosynthesis CL(i-12:0/i-13:0/i-21:0/23:0) (SMP0495925)

Organism: Mus musculus
Category: Metabolite Pathway / Metabolic

## Summary
Cardiolipin (CL) is an important component of the inner mitochondrial membrane where it constitutes about 20% of the total lipid composition. It is essential for the optimal function of numerous enzymes that are involved in mitochondrial energy metabolism (Wikipedia). Cardiolipin biosynthesis occurs mainly in the mitochondria, but there also exists an alternative synthesis route for CDP-diacylglycerol that takes place in the endoplasmic reticulum. This second route may supplement this pathway. All membrane-localized enzymes are coloured dark green in the image. First, dihydroxyacetone phosphate (or glycerone phosphate) from glycolysis is used by the cytosolic enzyme glycerol-3-phosphate dehydrogenase [NAD(+)] to synthesize sn-glycerol 3-phosphate. Second, the mitochondrial outer membrane enzyme glycerol-3-phosphate acyltransferase esterifies an acyl-group to the sn-1 position of sn-glycerol 3-phosphate to form 1-acyl-sn-glycerol 3-phosphate (lysophosphatidic acid or LPA). Third, the enzyme 1-acyl-sn-glycerol-3-phosphate acyltransferase converts LPA into phosphatidic acid (PA or 1,2-diacyl-sn-glycerol 3-phosphate) by esterifying an acyl-group to the sn-2 position of the glycerol backbone. PA is then transferred to the inner mitochondrial membrane to continue cardiolipin synthesis. Fourth, magnesium-dependent phosphatidate cytidylyltransferase catalyzes the conversion of PA into CDP-diacylglycerol. Fifth, CDP-diacylglycerol--glycerol-3-phosphate 3-phosphatidyltransferase synthesizes phosphatidylglycerophosphate (PGP). Sixth, phosphatidylglycerophosphatase and protein-tyrosine phosphatase dephosphorylates PGP to form phosphatidylglycerol (PG). Last, cardiolipin synthase catalyzes the synthesis of cardiolipin by transferring a phosphatidyl group from a second CDP-diacylglycerol to PG. It requires a divalent metal cation cofactor.

## Reactions among these elements
1. Dihydroxyacetone phosphate + NADH => Glycerol 3-phosphate + NAD; catalyst: Glycerol-3-phosphate dehydrogenase [NAD(+)], cytoplasmic (Gpd1)
2. Isododecanoyl-CoA + Glycerol 3-phosphate => Coenzyme A + LysoPA(i-12:0/0:0); catalyst: Glycerol-3-phosphate acyltransferase
3. LysoPA(i-12:0/0:0) + Isotridecanoyl-CoA => PA(i-12:0/i-13:0) + Coenzyme A; catalyst: 1-Acyl-sn-glycerol-3-phosphate acyltransferase epsilon
4. Cytidine triphosphate + PA(i-12:0/i-13:0) => Pyrophosphate + CDP-DG(i-12:0/i-13:0); catalyst: Phosphatidate cytidylyltransferase 2
5. CDP-DG(i-12:0/i-13:0) + Glycerol 3-phosphate => PGP(i-12:0/i-13:0) + Cytidine monophosphate; catalyst: CDP-diacylglycerol--glycerol-3-phosphate 3-phosphatidyltransferase, mitochondrial

## Proteins
Glycerol-3-phosphate dehydrogenase [NAD(+)], cytoplasmic (Gpd1, P13707); Glycerol-3-phosphate dehydrogenase [NAD(+)], cytoplasmic (Gpd1, Q5DTS5); 1-Acyl-sn-glycerol-3-phosphate acyltransferase epsilon (Agpat5, Q9D1E8); 1-acyl-sn-glycerol-3-phosphate acyltransferase epsilon (Agpat5, Q8CGN6); Phosphatidate cytidylyltransferase 2 (Cds2, Q99L43); Phosphatidate cytidylyltransferase 2 (Cds2, Q6NSU1); CDP-diacylglycerol--glycerol-3-phosphate 3-phosphatidyltransferase, mitochondrial (Pgs1, Q8BHF7); CDP-diacylglycerol--glycerol-3-phosphate 3-phosphatidyltransferase, mitochondrial (Pgs1, Q8R4R7); Phosphatidylglycerophosphatase and protein-tyrosine phosphatase 1 (Ptpmt1, Q66GT5); Phosphatidylglycerophosphatase and protein-tyrosine phosphatase 1 (Ptpmt1, Q9D622); Glycerol-3-phosphate acyltransferase; Cardiolipin synthase

## Genes in the diagram
Gpam, Crls1

## Metabolites
CDP-DG(i-12:0/i-13:0); Coenzyme A; Cytidine monophosphate; Cytidine triphosphate; Dihydroxyacetone phosphate; Glycerol 3-phosphate; Hydrogen Ion; Isododecanoyl-CoA; Isotridecanoyl-CoA; LysoPA(i-12:0/0:0); NAD; NADH; PA(i-12:0/i-13:0); PG(16:0/16:0); PGP(i-12:0/i-13:0); Phosphate; Pyrophosphate; Water

## References
PMID 3027100, PMID 3755721, PMID 3015943, PMID 1721057, PMID 16682971, PMID 16141072